AGORA2 Prevotella amnii DNF00058: Purine synthesis
Organism: Prevotella amnii DNF00058
11 reactions and 10 genes.
Reactions are grouped by the subsystem they have in other AGORA2 strains.

reaction | equation | compartment | EC | gene rule | PMID
ADSL1r: adenylsuccinate lyase | N6-(1,2-Dicarboxyethyl)-AMP <=> AMP + Fumarate | cytoplasm | 4.3.2.2 | HMPREF9302_RS06390 | -
ADSL2r: adenylosuccinate lyase | (S)-2-[5-Amino-1-(5-phospho-D-ribosyl)imidazole-4-carboxamido]succinate <=> 5-Amino-1-(5-Phospho-D-ribosyl)imidazole-4-carboxamide + Fumarate | cytoplasm | 4.3.2.2 | HMPREF9302_RS06390 | -
AICART: Phosphoribosylaminoimidazolecarboxamide Formyltransferase | 10-Formyltetrahydrofolate + 5-Amino-1-(5-Phospho-D-ribosyl)imidazole-4-carboxamide <=> 5-Formamido-1-(5-phospho-D-ribosyl)imidazole-4-carboxamide + 5,6,7,8-Tetrahydrofolate | cytoplasm | 2.1.2.3 | (HMPREF9302_RS01695 or HMPREF9302_RS01550) and (HMPREF9302_RS01550 or HMPREF9302_RS01695) | -
IMPC: IMP Cyclohydrolase | H2O + IMP <=> 5-Formamido-1-(5-phospho-D-ribosyl)imidazole-4-carboxamide | cytoplasm | 2.1.2.3, 3.5.4.10 | (HMPREF9302_RS01695 or HMPREF9302_RS01550) and (HMPREF9302_RS01550 or HMPREF9302_RS01695) | -
GLUPRT: Glutamine Phosphoribosyldiphosphate Amidotransferase | L-glutamine + H2O + 5-Phospho-alpha-D-ribose 1-diphosphate => L-glutamate + Diphosphate + 5-Phospho-beta-D-ribosylamine | cytoplasm | 2.4.2.14 | HMPREF9302_RS01115 | -
PRAGS: phosphoribosylglycinamide synthetase | ATP + Glycine + 5-Phospho-beta-D-ribosylamine => ADP + N1-(5-Phospho-D-ribosyl)glycinamide + H+ + phosphate | cytoplasm | 6.3.4.13 | HMPREF9302_RS00515 | -
GART: GAR transformylase-T | ATP + Formate + N1-(5-Phospho-D-ribosyl)glycinamide => ADP + N2-Formyl-N1-(5-phospho-D-ribosyl)glycinamide + H+ + phosphate | cytoplasm | 2.1.2.- | HMPREF9302_RS01280 | -
PRFGS: Phosphoribosylformylglycinamidine Synthase | ATP + N2-Formyl-N1-(5-phospho-D-ribosyl)glycinamide + L-glutamine + H2O => ADP + 2-(Formamido)-N1-(5-phospho-D-ribosyl)acetamidine + L-glutamate + H+ + phosphate | cytoplasm | 6.3.5.3 | HMPREF9302_RS04475 and HMPREF9302_RS04475 and unknown gene | -
PRAIS: phosphoribosylaminoimidazole synthase | ATP + 2-(Formamido)-N1-(5-phospho-D-ribosyl)acetamidine => ADP + 5-amino-1-(5-phospho-D-ribosyl)imidazole + 2 H+ + phosphate | cytoplasm | 6.3.3.1 | HMPREF9302_RS07135 | -
AIRC4: Phosphoribosylaminoimidazole carboxylase | 5-amino-1-(5-phospho-D-ribosyl)imidazole + ATP + Bicarbonate => 5-amino-1-(5-phospho-D-ribosyl)imidazole-4-carboxylate + ADP + H+ + phosphate | cytoplasm | 4.1.1.21 | unknown gene and HMPREF9302_RS05280 | -
PRASCSi: phosphoribosylaminoimidazolesuccinocarboxamide synthase | 5-amino-1-(5-phospho-D-ribosyl)imidazole-4-carboxylate + L-aspartate + ATP => (S)-2-[5-Amino-1-(5-phospho-D-ribosyl)imidazole-4-carboxamido]succinate + ADP + H+ + phosphate | cytoplasm | 6.3.2.6 | HMPREF9302_RS07120 | -